4 hydroxyphenylacetate catabolism in an organism or community that the file does not name
Subsystem of SRR9220391.asm1 (Gibbons-Lab/2021_microbiome_course_data), a genome-scale metabolic model of an organism or community that the file does not name. It holds 11 reactions and 9 genes.
The model file names no subsystems; reactions are grouped by the subsystem or pathway that their identifiers have in BiGG, VMH, KEGG or MetaCyc, so a group may be only a fragment of its pathway.

1. 4 hydroxyphenylacetate 3 monooxygenase FADH2 (4HOXPACMOF), EC 1.14.14.9
   4-Hydroxyphenylacetate + Flavin adenine dinucleotide reduced + O2 -> 3-4-Dihydroxyphenylacetate + Flavin adenine dinucleotide oxidized + H2O  (cytosol)
   Genes: k141_149_176

2. 3 4 dihydroxyphenylacetate 2 3 dioxygenase (DHPDO), EC 1.13.11.15
   3-4-Dihydroxyphenylacetate + O2 -> 2-Hydroxy-5-carboxymethylmuconate-Semialdehyde + H+  (cytosol)
   Genes: k141_149_182

3. 4 carboxy 2 hydroxymuconate 6 semialdehyde dehydrogenase (CMCMSAD), EC 1.1.1.312, 1.2.1.60
   2-Hydroxy-5-carboxymethylmuconate-Semialdehyde + H2O + Nicotinamide adenine dinucleotide -> 5-Carboxymethyl-2-hydroxymuconate + 2 H+ + Nicotinamide adenine dinucleotide - reduced  (cytosol)
   Genes: k141_149_183

4. 5 carboxymethyl 2 hydroxymuconate delta isomerase (CMHMI), EC 5.3.3.10
   5-Carboxymethyl-2-hydroxymuconate -> 5-Carboxy-2-oxohept-3-enedioate  (cytosol)
   Genes: k141_149_181

5. 5 carboxy 2 oxohept 3 enedioate decarboxylation (OPTCCL)
   5-Carboxy-2-oxohept-3-enedioate + H+ -> 2-Hydroxyhepta-2-4-dienedioate + CO2  (cytosol)
   Genes: k141_149_184

6. 2hh24dd hydratase (2HH24DDH)
   2-Hydroxyhepta-2-4-dienedioate + H2O -> 4-Hydroxy-2-ketopimelate  (cytosol)
   Genes: k141_149_180

7. 4h2kpi Lyase (4H2KPILY), EC 4.1.2.52
   4-Hydroxy-2-ketopimelate -> Pyruvate + Succinic semialdehyde  (cytosol)
   Genes: k141_149_179

8. 4 hydroxyphenylacetate 3 monooxygenase FADH2 (4HOXPACMOF_1), EC 1.14.14.9
   4 Hydroxyphenylacetic acid C8H8O3 + Flavin adenine dinucleotide reduced + O2 -> 3-4-Dihydroxyphenylacetate + Flavin adenine dinucleotide oxidized + H2O  (cytosol)
   Genes: k141_149_176

9. 3 4 dihydroxyphenylacetate 2 3 dioxygenase (34DHPACDO), EC 1.13.11.15
   3-4-Dihydroxyphenylacetate + O2 -> 2-Hydroxy-5-carboxymethylmuconate-Semialdehyde + H+  (cytosol)
   Genes: k141_149_182

10. 4 hydroxyphenylacetate 3 monooxygenase nadh (4HOXPACMON), EC 1.14.14.9
   4 Hydroxyphenylacetic acid C8H8O3 + H+ + Nicotinamide adenine dinucleotide - reduced + O2 -> 3-4-Dihydroxyphenylacetate + H2O + Nicotinamide adenine dinucleotide  (cytosol)
   Genes: k141_149_175 or k141_149_176

11. 4 hydroxyphenylacetate 3 monooxygenase nadh (HPA3MO), EC 1.14.14.9
   4-Hydroxyphenylacetate + H+ + Nicotinamide adenine dinucleotide - reduced + O2 -> 3-4-Dihydroxyphenylacetate + H2O + Nicotinamide adenine dinucleotide  (cytosol)
   Genes: k141_149_175 or k141_149_176 or k141_29_38 or (k141_149_175 and k141_149_176)